A KEGG organism pathway
Organism: Rhododendron vialii (Eukaryotes > Plants > Eudicots > Heath family) (part 11 of 13)
Derived from the reference map by orthology, which does not show that the pathway is active here.

[Further reactions]
dTTP <=> dTMP. dTTP + H2O <=> dTMP + Diphosphate (R11323, EC 3.6.1.9). Catalysed by ectonucleotide pyrophosphatase/phosphodiesterase family member 1/3: 131326637.
Thymidine <=> dTMP. dTMP + H2O <=> Thymidine + Orthophosphate (R01569, EC 3.1.3.5, 3.1.3.89). Catalysed by 5'/3'-nucleotidase: 131310279, 131310755, 131321610; 5'-deoxynucleotidase: 131300978, 131335785.
8-Amino-7-oxononanoate <=> 7,8-Diaminononanoate. Spermidine + 8-Amino-7-oxononanoate <=> N-(3-Aminopropyl)-4-aminobutanal + 7,8-Diaminononanoate (R13517, EC 2.6.1.127). Catalysed by bifunctional dethiobiotin synthetase / spermidine---8-amino-7-oxononanoate transaminase: 131333758.
7,8-Diaminononanoate <=> 8-Amino-7-(carboxyamino)nonanoate. 7,8-Diaminononanoate + CO2 <=> 8-Amino-7-(carboxyamino)nonanoate (R12933, EC 6.3.3.3). Catalysed by bifunctional dethiobiotin synthetase / spermidine---8-amino-7-oxononanoate transaminase: 131333758.
Biotin <=> Biotinyl-5'-AMP. ATP + Biotin <=> Diphosphate + Biotinyl-5'-AMP (R01074, EC 6.3.4.10, 6.3.4.11, 6.3.4.15, 6.3.4.9). Catalysed by biotin---protein ligase: 131307514.
Biotinyl-5'-AMP <=> Holo-[carboxylase]. Biotinyl-5'-AMP + Apo-[carboxylase] <=> AMP + Holo-[carboxylase] (R05145, EC 6.3.4.10, 6.3.4.11, 6.3.4.15, 6.3.4.9). Catalysed by biotin---protein ligase: 131307514.
Allantoate <=> (S)-Ureidoglycine. Allantoate + H2O <=> (S)-Ureidoglycine + Ammonia + CO2 (R02423, EC 3.5.3.9). Catalysed by allantoate deiminase: 131316445.
(S)-Ureidoglycine <=> (S)-Ureidoglycolate. (S)-Ureidoglycine + H2O <=> (S)-Ureidoglycolate + Ammonia (R05554, EC 3.5.3.26). Catalysed by (S)-ureidoglycine aminohydrolase: 131333829.
(S)-Ureidoglycolate <=> Ammonia + Glyoxylate. (S)-Ureidoglycolate + H2O <=> Glyoxylate + 2 Ammonia + CO2 (R00469, EC 3.5.1.116). Catalysed by ureidoglycolate amidohydrolase: 131324172.
Urea <=> HCO3-. Urea + 2 H2O <=> HCO3- + 2 Ammonia (R13420, EC 3.5.1.5). Catalysed by urease: 131309958.
HCO3- <=> CO2. HCO3- + H+ <=> CO2 + H2O (R10092, EC 4.2.1.1). Catalysed by carbonic anhydrase: 131304840, 131310281, 131326623, 131335752; carbonic anhydrase: 131301938, 131318581, 131318599, 131318896, 131324704, 131327064.
ADP-glucose <=> D-Glucose 1-phosphate. ADP-glucose + H2O <=> AMP + D-Glucose 1-phosphate (R00951, EC 3.6.1.21). Catalysed by ADP-sugar diphosphatase: 131336427.
Starch <=> Dextrin. Starch <=> Dextrin + Maltose (R02112, EC 3.2.1.1, 3.2.1.2). Catalysed by alpha-amylase: 131311386, 131330881, 131331200, 131335684; beta-amylase: 131300338, 131307588, 131307695, 131311726, 131316332, 131323077, 131333227, 131334377.
Maltodextrin <=> Maltose. Maltodextrin + H2O <=> Maltose (R11262, EC 3.2.1.1, 3.2.1.2). Catalysed by alpha-amylase: 131311386, 131330881, 131331200, 131335684; beta-amylase: 131300338, 131307588, 131307695, 131311726, 131316332, 131323077, 131333227, 131334377.
Maltose <=> D-Glucose. Maltose + H2O <=> 2 D-Glucose (R00028, EC 3.2.1.20). Catalysed by alpha-glucosidase: 131313014.
Maltose <=> D-Glucose. Amylose + n D-Glucose <=> n Maltose (R05196, EC 2.4.1.25). Catalysed by 4-alpha-glucanotransferase: 131303683, 131318780.
6-Pyruvoyltetrahydropterin <=> 6-Lactoyl-5,6,7,8-tetrahydropterin. 6-Lactoyl-5,6,7,8-tetrahydropterin + NADP+ <=> 6-Pyruvoyltetrahydropterin + NADPH + H+ (R04285, EC 1.1.1.184). Catalysed by carbonyl reductase 1: 131300674, 131312027, 131335268.
7,8-Dihydrobiopterin <=> Sepiapterin. 7,8-Dihydrobiopterin + NADP+ <=> Sepiapterin + NADPH + H+ (R02975, EC 1.1.1.184). Catalysed by carbonyl reductase 1: 131300674, 131312027, 131335268.
4a-Hydroxytetrahydrobiopterin <=> Dihydrobiopterin. 4a-Hydroxytetrahydrobiopterin <=> Dihydrobiopterin + H2O (R04734, EC 4.2.1.96). Catalysed by 4a-hydroxytetrahydrobiopterin dehydratase: 131310223, 131312396, 131320681.
O-Acetyl-L-serine <=> S-Sulfo-L-cysteine. O-Acetyl-L-serine + Thiosulfate <=> S-Sulfo-L-cysteine + Acetate (R03132, EC 2.5.1.144). Catalysed by S-sulfo-L-cysteine synthase (O-acetyl-L-serine-dependent): 131319270.
Naringenin <=> Naringenin 7-O-beta-D-glucoside. Naringenin 7-O-beta-D-glucoside + H2O <=> Naringenin + beta-D-Glucose (R13081, EC 3.2.1.21). Catalysed by beta-glucosidase: 131301952, 131306884, 131312462, 131312476, 131314347, 131314348, 131317031, 131317048, 131318508, 131318509, 131318510, 131323684; beta-glucosidase: 131311017, 131329245, 131329247, 131329248, 131336319.
Apigenin <=> Luteolin. Apigenin + [Reduced NADPH---hemoprotein reductase] + Oxygen <=> Luteolin + [Oxidized NADPH---hemoprotein reductase] + H2O (R06537, EC 1.14.14.82). Catalysed by flavonoid 3'-monooxygenase: 131299187, 131299194.
Apigenin <=> Naringenin. Naringenin + [Reduced NADPH---hemoprotein reductase] + Oxygen <=> Apigenin + [Oxidized NADPH---hemoprotein reductase] + 2 H2O (R12278, EC 1.14.19.76). Catalysed by flavone synthase II: 131314795.
Tyramine <=> 4-Hydroxyphenylacetaldehyde. Tyramine + H2O + Oxygen <=> 4-Hydroxyphenylacetaldehyde + Ammonia + Hydrogen peroxide (R02382, EC 1.4.3.21). Catalysed by primary-amine oxidase: 131309915, 131310184, 131310867, 131324202, 131324396, 131324397, 131330153.
Very-long-chain acyl-CoA <=> Very-long-chain trans-2,3-dehydroacyl-CoA. Very-long-chain acyl-CoA + NADP+ <=> Very-long-chain trans-2,3-dehydroacyl-CoA + NADPH + H+ (R10828, EC 1.3.1.93). Catalysed by very-long-chain enoyl-CoA reductase: 131300093, 131321195.
1,3-Diaminopropane <=> 3-Aminopropanal. 1,3-Diaminopropane + Oxygen + H2O <=> 3-Aminopropanal + Ammonia + Hydrogen peroxide (R03139, EC 1.4.3.21). Catalysed by primary-amine oxidase: 131309915, 131310184, 131310867, 131324202, 131324396, 131324397, 131330153.
(S)-4-Hydroxymandelonitrile <=> Dhurrin. Dhurrin + H2O <=> (S)-4-Hydroxymandelonitrile + beta-D-Glucose (R10035, EC 3.2.1.21). Catalysed by beta-glucosidase: 131311426, 131311427, 131314498, 131314648, 131314649, 131315001, 131315073, 131315294, 131315296, 131315297, 131315299, 131315300, 131321595, 131325819, 131334267, 131334269, 131334270, 131334274, 131335956; beta-glucosidase: 131301952, 131306884, 131312462, 131312476, 131314347, 131314348, 131317031, 131317048, 131318508, 131318509, 131318510, 131323684; beta-glucosidase: 131311017, 131329245, 131329247, 131329248, 131336319.
Sphinganine <=> Sphinganine 1-phosphate. ATP + Sphinganine <=> ADP + Sphinganine 1-phosphate (R02976, EC 2.7.1.91). Catalysed by sphingosine kinase: 131312606.
Sphinganine 1-phosphate <=> Ethanolamine phosphate. Sphinganine 1-phosphate <=> Ethanolamine phosphate + Hexadecanal (R02464, EC 4.1.2.27). Catalysed by sphinganine-1-phosphate aldolase: 131310026.
Sphinganine <=> Dihydroceramide. Dihydroceramide + H2O <=> Fatty acid + Sphinganine (R06518, EC 3.5.1.23). Catalysed by dihydroceramidase: 131315211, 131318110; neutral ceramidase: 131314370, 131326760.
Dihydroceramide <=> Phytoceramide. Dihydroceramide + 2 Ferrocytochrome b5 + Oxygen + 2 H+ <=> Phytoceramide + 2 Ferricytochrome b5 + H2O (R06526, EC 1.14.18.5). Catalysed by sphinganine C4-monooxygenase: 131306555, 131306556, 131310443.
Sphinganine <=> Phytosphingosine. Sphinganine + 2 Ferrocytochrome b5 + Oxygen + 2 H+ <=> Phytosphingosine + 2 Ferricytochrome b5 + H2O (R06525, EC 1.14.18.5). Catalysed by sphinganine C4-monooxygenase: 131306555, 131306556, 131310443.
Phytosphingosine <=> Phytoceramide. Phytoceramide + H2O <=> Fatty acid + Phytosphingosine (R06528, EC 3.5.1.23). Catalysed by neutral ceramidase: 131314370, 131326760.
N-Acylsphingosine <=> Ceramide 1-phosphate. ATP + N-Acylsphingosine <=> ADP + Ceramide 1-phosphate (R01495, EC 2.7.1.138). Catalysed by ceramide kinase: 131319251.
N-Acylsphingosine <=> Sphingosine. Acyl-CoA + Sphingosine <=> CoA + N-Acylsphingosine (R01496, EC 2.3.1.291, 2.3.1.297). Catalysed by very-long-chain ceramide synthase: 131301372, 131310510, 131310512; ceramide synthase: 131326775.
N-Acylsphingosine <=> Glucosylceramide. Glucosylceramide + H2O <=> D-Glucose + N-Acylsphingosine (R01498, EC 3.2.1.45). Catalysed by non-lysosomal glucosylceramidase: 131299569, 131300433, 131306382.
S-(Hydroxymethyl)glutathione <=> S-Formylglutathione. S-(Hydroxymethyl)glutathione + NAD+ <=> S-Formylglutathione + NADH + H+ (R06983, EC 1.1.1.284). Catalysed by S-(hydroxymethyl)glutathione dehydrogenase / alcohol dehydrogenase: 131301494, 131319978, 131319979, 131320781, 131328867, 131330874.
(GlcNAc)2 (Man)5 (Asn)1 <=> (GlcNAc)3 (Man)5 (Asn)1. UDP-N-acetyl-D-glucosamine + G00012 <=> UDP + G00013 (R05983, EC 2.4.1.101). Catalysed by alpha-1,3-mannosyl-glycoprotein beta-1,2-N-acetylglucosaminyltransferase: 131306303.
D-Galacturonate <=> 1-Phospho-alpha-D-galacturonate. ATP + D-Galacturonate <=> ADP + 1-Phospho-alpha-D-galacturonate (R01980, EC 2.7.1.44). Catalysed by galacturonokinase: 131306601.
Molybdoenzyme molybdenum cofactor <=> Thio-molybdenum cofactor. Molybdoenzyme molybdenum cofactor + L-Cysteine + Reduced acceptor + H+ <=> Thio-molybdenum cofactor + L-Alanine + H2O + Acceptor (R11583, EC 2.8.1.9). Catalysed by molybdenum cofactor sulfurtransferase: 131329389.
Dopamine <=> 3,4-Dihydroxyphenylacetaldehyde. Dopamine + H2O + Oxygen <=> 3,4-Dihydroxyphenylacetaldehyde + Ammonia + Hydrogen peroxide (R04300, EC 1.4.3.21). Catalysed by primary-amine oxidase: 131309915, 131310184, 131310867, 131324202, 131324396, 131324397, 131330153.
gamma-L-Glutamyl-L-cysteine <=> 5-Oxoproline + L-Cysteine (R02743, EC 4.3.2.9). Catalysed by gamma-glutamylcyclotransferase, plant: 131301546, 131307548.
5-Oxoproline <=> L-Glutamate. ATP + 5-Oxoproline + 2 H2O <=> ADP + Orthophosphate + L-Glutamate (R00251, EC 3.5.2.9). Catalysed by 5-oxoprolinase (ATP-hydrolysing): 131299422.
Propanoate <=> Propanoyl-CoA. ATP + Propanoate + CoA <=> AMP + Diphosphate + Propanoyl-CoA (R00925, EC 6.2.1.1). Catalysed by acetyl-CoA synthetase: 131298410.
D-Tagatose 6-phosphate <=> D-Tagatose 1,6-bisphosphate. D-Tagatose 6-phosphate + ATP <=> D-Tagatose 1,6-bisphosphate + ADP (R03236, EC 2.7.1.11). Catalysed by 6-phosphofructokinase 1: 131298246, 131302390, 131316919, 131320108, 131320724, 131333211.
D-Tagatose 6-phosphate <=> D-Tagatose 1,6-bisphosphate. CTP + D-Tagatose 6-phosphate <=> CDP + D-Tagatose 1,6-bisphosphate (R03237, EC 2.7.1.11). Catalysed by 6-phosphofructokinase 1: 131298246, 131302390, 131316919, 131320108, 131320724, 131333211.
D-Tagatose 6-phosphate <=> D-Tagatose 1,6-bisphosphate. UTP + D-Tagatose 6-phosphate <=> UDP + D-Tagatose 1,6-bisphosphate (R03238, EC 2.7.1.11). Catalysed by 6-phosphofructokinase 1: 131298246, 131302390, 131316919, 131320108, 131320724, 131333211.
D-Tagatose 6-phosphate <=> D-Tagatose 1,6-bisphosphate. ITP + D-Tagatose 6-phosphate <=> IDP + D-Tagatose 1,6-bisphosphate (R03239, EC 2.7.1.11). Catalysed by 6-phosphofructokinase 1: 131298246, 131302390, 131316919, 131320108, 131320724, 131333211.
D-myo-Inositol 1,4,5-trisphosphate <=> 1D-myo-Inositol 1,4-bisphosphate. D-myo-Inositol 1,4,5-trisphosphate + H2O <=> 1D-myo-Inositol 1,4-bisphosphate + Orthophosphate (R03394, EC 3.1.3.56). Catalysed by type I inositol polyphosphate 5-phosphatase IP5P1/2: 131307596.
1D-myo-Inositol 1,4-bisphosphate <=> myo-Inositol 4-phosphate. 1D-myo-Inositol 1,4-bisphosphate + H2O <=> myo-Inositol 4-phosphate + Orthophosphate (R03393, EC 3.1.3.57). Catalysed by 3'(2'), 5'-bisphosphate nucleotidase / inositol polyphosphate 1-phosphatase: 131336137.
myo-Inositol 4-phosphate <=> myo-Inositol. myo-Inositol 4-phosphate + H2O <=> myo-Inositol + Orthophosphate (R01186, EC 3.1.3.25). Catalysed by myo-inositol-1(or 4)-monophosphatase: 131313358, 131313770; inositol-phosphate phosphatase / L-galactose 1-phosphate phosphatase: 131310556, 131312893; inositol-phosphate phosphatase / L-galactose 1-phosphate phosphatase / histidinol-phosphatase: 131307958, 131325178.
D-myo-Inositol 1,4,5-trisphosphate <=> 1D-myo-Inositol 1,3,4,5-tetrakisphosphate. 1D-myo-Inositol 1,3,4,5-tetrakisphosphate + H2O <=> D-myo-Inositol 1,4,5-trisphosphate + Orthophosphate (R03434, EC 3.1.3.62). Catalysed by multiple inositol-polyphosphate phosphatase / 2,3-bisphosphoglycerate 3-phosphatase: 131301491, 131320590.
1D-myo-Inositol 1,3,4,5-tetrakisphosphate <=> 1D-myo-Inositol 1,3,4-trisphosphate. ATP + 1D-myo-Inositol 1,3,4-trisphosphate <=> ADP + 1D-myo-Inositol 1,3,4,5-tetrakisphosphate (R03428, EC 2.7.1.159). Catalysed by inositol-1,3,4-trisphosphate 5/6-kinase / inositol-tetrakisphosphate 1-kinase: 131307817, 131329216, 131333700; inositol-1,3,4-trisphosphate 5/6-kinase: 131301562.
D-myo-Inositol 1,4,5-trisphosphate <=> 1D-myo-Inositol 1,4,5,6-tetrakisphosphate. ATP + D-myo-Inositol 1,4,5-trisphosphate <=> ADP + 1D-myo-Inositol 1,4,5,6-tetrakisphosphate (R05800, EC 2.7.1.151). Catalysed by inositol-polyphosphate multikinase: 131312035, 131335278.
1D-myo-Inositol 1,4,5,6-tetrakisphosphate <=> 1D-myo-Inositol 1,3,4,5,6-pentakisphosphate. ATP + 1D-myo-Inositol 1,4,5,6-tetrakisphosphate <=> ADP + 1D-myo-Inositol 1,3,4,5,6-pentakisphosphate (R05801, EC 2.7.1.151). Catalysed by inositol-polyphosphate multikinase: 131312035, 131335278.
1D-myo-Inositol 3-phosphate <=> myo-Inositol. ATP + myo-Inositol <=> ADP + 1D-myo-Inositol 3-phosphate (R07279, EC 2.7.1.64). Catalysed by 1D-myo-inositol 3-kinase: 131314313.
Agmatine <=> N-Carbamoylputrescine. Agmatine + H2O <=> N-Carbamoylputrescine + Ammonia (R01416, EC 3.5.3.12). Catalysed by agmatine deiminase: 131298011.
N-Carbamoylputrescine <=> Putrescine. N-Carbamoylputrescine + H2O <=> Putrescine + CO2 + Ammonia (R01152, EC 3.5.1.53). Catalysed by N-carbamoylputrescine amidase: 131325695, 131328026.
4-Aminobutyraldehyde <=> 4-Aminobutanoate. 4-Aminobutyraldehyde + NADP+ + H2O <=> 4-Aminobutanoate + NADPH + H+ (R01986, EC 1.2.1.3). Catalysed by aldehyde dehydrogenase (NAD+): 131298120, 131298406, 131303574, 131307290, 131310286, 131314598, 131324628; aldehyde dehydrogenase family 7 member A1: 131311412.
4-Aminobutyraldehyde <=> 4-Aminobutanoate. 4-Aminobutyraldehyde + NAD+ + H2O <=> 4-Aminobutanoate + NADH + H+ (R02549, EC 1.2.1.3). Catalysed by aldehyde dehydrogenase (NAD+): 131298120, 131298406, 131303574, 131307290, 131310286, 131314598, 131324628; aldehyde dehydrogenase family 7 member A1: 131311412.
N-Methylputrescine <=> 1-Methylpyrrolinium. N-Methylputrescine + Oxygen + H+ <=> 1-Methylpyrrolinium + Hydrogen peroxide + Ammonia (R04027, EC 1.4.3.21). Catalysed by primary-amine oxidase: 131309915, 131310184, 131310867, 131324202, 131324396, 131324397, 131330153.
Spermidine <=> 1,3-Diaminopropane + 4-Aminobutyraldehyde. Spermidine + Oxygen + H2O <=> 1,3-Diaminopropane + 4-Aminobutyraldehyde + Hydrogen peroxide (R01914, EC 1.5.3.14). Catalysed by polyamine oxidase: 131334356.
Spermidine <=> Putrescine. Spermidine + Oxygen + H2O <=> Putrescine + 3-Aminopropanal + Hydrogen peroxide (R09077, EC 1.5.3.17). Catalysed by polyamine oxidase: 131302706, 131329066.
3,4-Dihydroxymandelaldehyde <=> 3,4-Dihydroxyphenylethyleneglycol. 3,4-Dihydroxyphenylethyleneglycol + NAD+ <=> 3,4-Dihydroxymandelaldehyde + NADH + H+ (R04880, EC 1.1.1.1). Catalysed by alcohol dehydrogenase: 131311356, 131333899; S-(hydroxymethyl)glutathione dehydrogenase / alcohol dehydrogenase: 131301494, 131319978, 131319979, 131320781, 131328867, 131330874; alcohol dehydrogenase class-P: 131311356, 131333899, 131306599, 131306600, 131306602, 131306603, 131306604.
L-Glutamate 5-semialdehyde <=> L-Glutamate. L-Glutamate 5-semialdehyde + NAD+ + H2O <=> L-Glutamate + NADH + H+ (R00245, EC 1.2.1.88). Catalysed by 1-pyrroline-5-carboxylate dehydrogenase: 131311509, 131335964.
3'-Phosphoadenylyl sulfate <=> Adenylyl sulfate. 3'-Phosphoadenylyl sulfate + H2O <=> Adenylyl sulfate + Orthophosphate (R00508, EC 3.1.3.7). Catalysed by 3'(2'), 5'-bisphosphate nucleotidase: 131312765, 131315370, 131323327; 3'(2'), 5'-bisphosphate nucleotidase / inositol polyphosphate 1-phosphatase: 131336137.
alpha-D-Galactose 1-phosphate <=> UDP-alpha-D-galactose. UTP + alpha-D-Galactose 1-phosphate <=> Diphosphate + UDP-alpha-D-galactose (R00502, EC 2.7.7.64). Catalysed by UDP-sugar pyrophosphorylase: 131307323.
UDP-L-arabinose <=> UDP-L-arabinofuranose (R09009, EC 5.4.99.30). Catalysed by reversibly glycosylated polypeptide / UDP-arabinopyranose mutase: 131301097, 131304515, 131311796.
Arabinan <=> L-Arabinose. Arabinan + H2O <=> Arabinan + L-Arabinose (R01762, EC 3.2.1.55). Catalysed by alpha-L-arabinofuranosidase: 131322750.
UDP-D-galacturonate <=> Pectin. n UDP-D-galacturonate <=> n UDP + Pectin (R05191, EC 2.4.1.43). Catalysed by alpha-1,4-galacturonosyltransferase: 131299134, 131304572, 131308776, 131313511, 131314233, 131316915, 131319983, 131325282, 131330333, 131330544, 131334152.
Lactose <=> alpha-D-Glucose + D-Galactose. Lactose + H2O <=> alpha-D-Glucose + D-Galactose (R01678, EC 3.2.1.23). Catalysed by beta-galactosidase: 131312229; beta-galactosidase: 131310734.
UDP-alpha-D-galactose <=> alpha-D-Galactosyl-(1->3)-1D-myo-inositol. UDP-alpha-D-galactose + myo-Inositol <=> UDP + alpha-D-Galactosyl-(1->3)-1D-myo-inositol (R01192, EC 2.4.1.123). Catalysed by inositol 3-alpha-galactosyltransferase: 131307508, 131311403, 131322334, 131327034.
alpha-D-Galactosyl-(1->3)-1D-myo-inositol <=> Raffinose. alpha-D-Galactosyl-(1->3)-1D-myo-inositol + Sucrose <=> myo-Inositol + Raffinose (R02411, EC 2.4.1.82). Catalysed by raffinose synthase: 131300275, 131304809, 131310655, 131324644, 131329681.
Raffinose <=> Sucrose. Raffinose + H2O <=> D-Galactose + Sucrose (R01103, EC 3.2.1.22). Catalysed by alpha-galactosidase: 131299934, 131299985, 131301537, 131320629.
Raffinose <=> Melibiose. Raffinose + H2O <=> Melibiose + D-Fructose (R02410, EC 3.2.1.26). Catalysed by beta-fructofuranosidase: 131298057, 131298096, 131299115, 131300043, 131300047, 131318873, 131318962; beta-fructofuranosidase: 131307211, 131307425, 131307502, 131308030, 131316393, 131325096, 131325598, 131329948, 131330156.
Melibiose <=> D-Glucose. Melibiose + H2O <=> D-Galactose + D-Glucose (R01101, EC 3.2.1.22). Catalysed by alpha-galactosidase: 131299934, 131299985, 131301537, 131320629.
Raffinose <=> Stachyose. alpha-D-Galactosyl-(1->3)-1D-myo-inositol + Raffinose <=> myo-Inositol + Stachyose (R03418, EC 2.4.1.67). Catalysed by stachyose synthetase: 131314160.
Stachyose <=> D-Gal alpha 1->6D-Gal alpha 1->6D-Glucose. Stachyose + H2O <=> D-Gal alpha 1->6D-Gal alpha 1->6D-Glucose + D-Fructose (R03635, EC 3.2.1.26). Catalysed by beta-fructofuranosidase: 131298057, 131298096, 131299115, 131300043, 131300047, 131318873, 131318962; beta-fructofuranosidase: 131307211, 131307425, 131307502, 131308030, 131316393, 131325096, 131325598, 131329948, 131330156.
D-Gal alpha 1->6D-Gal alpha 1->6D-Glucose <=> D-Galactose. D-Gal alpha 1->6D-Gal alpha 1->6D-Glucose + H2O <=> D-Galactose + Melibiose (R05549, EC 3.2.1.22). Catalysed by alpha-galactosidase: 131299934, 131299985, 131301537, 131320629.
Raffinose <=> Stachyose. Stachyose + H2O <=> Raffinose + D-Galactose (R03634, EC 3.2.1.22). Catalysed by alpha-galactosidase: 131299934, 131299985, 131301537, 131320629.
1-Alkyl-2-acylglycerol <=> 1-Alkyl-2-acylglycerophosphoethanolamine. CDP-ethanolamine + 1-Alkyl-2-acylglycerol <=> CMP + 1-Alkyl-2-acylglycerophosphoethanolamine (R06364, EC 2.7.8.1). Catalysed by ethanolaminephosphotransferase: 131307996, 131310469.
sn-Glycerol 3-phosphate <=> Glycerol. sn-Glycerol 3-phosphate + H2O <=> Glycerol + Orthophosphate (R00841, EC 3.1.3.21). Catalysed by (DL)-glycerol-3-phosphatase: 131320896.
sn-Glycerol 3-phosphate <=> Glycerone phosphate. sn-Glycerol 3-phosphate + NAD+ <=> Glycerone phosphate + NADH + H+ (R00842, EC 1.1.1.8). Catalysed by glycerol-3-phosphate dehydrogenase (NAD+): 131304758, 131304760, 131319232, 131320647, 131334707.
sn-Glycerol 3-phosphate <=> Glycerol. ATP + Glycerol <=> ADP + sn-Glycerol 3-phosphate (R00847, EC 2.7.1.30). Catalysed by glycerol kinase: 131335381.
sn-Glycerol 3-phosphate <=> Glycerone phosphate. sn-Glycerol 3-phosphate + FAD <=> Glycerone phosphate + FADH2 (R00848, EC 1.1.5.3). Catalysed by glycerol-3-phosphate dehydrogenase: 131300302, 131318679.
2-Acetyl-1-alkyl-sn-glycero-3-phosphocholine <=> 1-Organyl-2-lyso-sn-glycero-3-phosphocholine. Acetyl-CoA + 1-Organyl-2-lyso-sn-glycero-3-phosphocholine <=> CoA + 2-Acetyl-1-alkyl-sn-glycero-3-phosphocholine (R03437, EC 2.3.1.67). Catalysed by lysophosphatidylcholine acyltransferase / lyso-PAF acetyltransferase: 131323177, 131331064, 131332284; lysophospholipid acyltransferase: 131332329.
1-Organyl-2-lyso-sn-glycero-3-phosphocholine <=> 1-Radyl-2-acyl-sn-glycero-3-phosphocholine. Acyl-CoA + 1-Organyl-2-lyso-sn-glycero-3-phosphocholine <=> CoA + 1-Radyl-2-acyl-sn-glycero-3-phosphocholine (R03438, EC 2.3.1.23). Catalysed by lysophosphatidylcholine acyltransferase / lyso-PAF acetyltransferase: 131323177, 131331064, 131332284.
1-Organyl-2-lyso-sn-glycero-3-phosphocholine <=> 1-Radyl-2-acyl-sn-glycero-3-phosphocholine. 1-Radyl-2-acyl-sn-glycero-3-phosphocholine + H2O <=> 1-Organyl-2-lyso-sn-glycero-3-phosphocholine + Carboxylate (R07387, EC 3.1.1.4). Catalysed by secretory phospholipase A2: 131306473, 131306508, 131320940; TAG lipase / steryl ester hydrolase / phospholipase A2 / LPA acyltransferase: 131318610, 131324348.
1,2-Diacyl-sn-glycerol <=> Phosphatidate. ATP + 1,2-Diacyl-sn-glycerol <=> ADP + Phosphatidate (R02240, EC 2.7.1.107). Catalysed by diacylglycerol kinase (ATP): 131299199, 131303588, 131311935, 131320873, 131321933, 131322689, 131329864, 131330575, 131333042.
1,2-Diacyl-3-beta-D-galactosyl-sn-glycerol <=> 1,2-Diacyl-sn-glycerol. UDP-alpha-D-galactose + 1,2-Diacyl-sn-glycerol <=> UDP + 1,2-Diacyl-3-beta-D-galactosyl-sn-glycerol (R02691, EC 2.4.1.46). Catalysed by 1,2-diacylglycerol 3-beta-galactosyltransferase: 131299857, 131317884, 131320271.
1,2-Diacyl-sn-glycerol <=> Triacylglycerol. Phospholipid + 1,2-Diacyl-sn-glycerol <=> Lysophospholipid + Triacylglycerol (R05333, EC 2.3.1.158). Catalysed by phospholipid:diacylglycerol acyltransferase: 131310725, 131313469, 131320048.
1,2-Diacyl-3-beta-D-galactosyl-sn-glycerol <=> Digalactosyl-diacylglycerol. 1,2-Diacyl-3-beta-D-galactosyl-sn-glycerol + UDP-alpha-D-galactose <=> Digalactosyl-diacylglycerol + UDP (R04469, EC 2.4.1.241). Catalysed by digalactosyldiacylglycerol synthase: 131319183, 131323723, 131333298.
1,2-Diacyl-3-beta-D-galactosyl-sn-glycerol <=> 1,2-Diacyl-3-O-[beta-D-galactosyl-(1->6)-beta-D-galactosyl]-sn-glycerol. 2 1,2-Diacyl-3-beta-D-galactosyl-sn-glycerol <=> 1,2-Diacyl-3-O-[beta-D-galactosyl-(1->6)-beta-D-galactosyl]-sn-glycerol + 1,2-Diacyl-sn-glycerol (R04472, EC 2.4.1.184). Catalysed by galactolipid galactosyltransferase: 131315942.
(6E)-8-Hydroxygeraniol <=> (6E)-8-Oxogeranial. (6E)-8-Hydroxygeraniol + 2 NADP+ <=> (6E)-8-Oxogeranial + 2 NADPH + 2 H+ (R08499, EC 1.1.1.324). Catalysed by 8-hydroxygeraniol dehydrogenase: 131304268, 131304269, 131304270, 131304271, 131304272, 131304273, 131304274, 131331472, 131331476, 131331477.
cis-trans-Nepetalactol <=> 7-Deoxyloganetic alcohol. cis-trans-Nepetalactol + [Reduced NADPH---hemoprotein reductase] + Oxygen <=> 7-Deoxyloganetic alcohol + [Oxidized NADPH---hemoprotein reductase] + H2O (R12231, EC 1.14.14.161). Catalysed by nepetalactol monooxygenase: 131318407, 131318409.
7-Deoxyloganetic alcohol <=> Iridotrial. 7-Deoxyloganetic alcohol + [Reduced NADPH---hemoprotein reductase] + Oxygen <=> Iridotrial + [Oxidized NADPH---hemoprotein reductase] + 2 H2O (R12253, EC 1.14.14.161). Catalysed by nepetalactol monooxygenase: 131318407, 131318409.
delta-Carotene <=> epsilon-Carotene (R07840, EC 5.5.1.18). Catalysed by lycopene epsilon-cyclase: 131320055.
3-(Methylthio)propanoate <=> 1,2-Dihydroxy-5-(methylthio)pent-1-en-3-one. 1,2-Dihydroxy-5-(methylthio)pent-1-en-3-one + Oxygen <=> 3-(Methylthio)propanoate + Formate + CO (R07363, EC 1.13.11.53). Catalysed by 1,2-dihydroxy-3-keto-5-methylthiopentene dioxygenase: 131324247, 131324248.
Phytic acid <=> 1-Diphosinositol pentakisphosphate. ATP + Phytic acid <=> ADP + 1-Diphosinositol pentakisphosphate (R05799, EC 2.7.4.24). Catalysed by inositol-hexakisphosphate/diphosphoinositol-pentakisphosphate 1-kinase: 131304891.
5-PP-InsP5 <=> 1D-myo-Inositol 1,5-bis(diphosphate) 2,3,4,6-tetrakisphosphate. ATP + 5-PP-InsP5 <=> ADP + 1D-myo-Inositol 1,5-bis(diphosphate) 2,3,4,6-tetrakisphosphate (R08964, EC 2.7.4.24). Catalysed by inositol-hexakisphosphate/diphosphoinositol-pentakisphosphate 1-kinase: 131304891.
Pelargonidin <=> Pelargonidin 3-O-glucoside + UDP. Pelargonidin + UDP-glucose <=> Pelargonidin 3-O-glucoside + UDP (R06534, EC 2.4.1.115). Catalysed by anthocyanidin 3-O-glucosyltransferase: 131333982.
Lactosylceramide <=> Globotriaosylceramide. H2O + Globotriaosylceramide <=> D-Galactose + Lactosylceramide (R05961, EC 3.2.1.22). Catalysed by alpha-galactosidase: 131299934, 131299985, 131301537, 131320629.
Globotriaosylceramide <=> Globoside. H2O + Globoside <=> N-Acetyl-D-galactosamine + Globotriaosylceramide (R05963, EC 3.2.1.52). Catalysed by hexosaminidase: 131301062, 131301063, 131301064, 131318778, 131334240.
Globoside <=> IV4-alpha-Gal-Gb4Cer. UDP-D-galactose + Globoside <=> UDP + IV4-alpha-Gal-Gb4Cer (R11376, EC 2.4.1.228). Catalysed by lactosylceramide 4-alpha-galactosyltransferase: 131315675, 131325824.
NORint <=> NOR2 antigen. UDP-D-galactose + NORint <=> UDP + NOR2 antigen (R11377, EC 2.4.1.228). Catalysed by lactosylceramide 4-alpha-galactosyltransferase: 131315675, 131325824.
GM2 <=> GM1. GM1 + H2O <=> GM2 + D-Galactose (R06010, EC 3.2.1.23). Catalysed by beta-galactosidase: 131310734.
GM3 <=> GM2. GM2 + H2O <=> GM3 + N-Acetyl-D-galactosamine (R06004, EC 3.2.1.52). Catalysed by hexosaminidase: 131301062, 131301063, 131301064, 131318778, 131334240.
Pectate <=> D-Galacturonate. Pectate + H2O <=> D-Galacturonate + Pectate (R01982, EC 3.2.1.15, 3.2.1.67). Catalysed by polygalacturonase: 131304691, 131311573, 131311575, 131312997, 131313003, 131313012, 131316186, 131317524, 131319170, 131334209, 131334328, 131335422; galacturan 1,4-alpha-galacturonidase: 131302876, 131305020, 131305186, 131315047, 131317650, 131325512, 131329882.
Pectate <=> 4-(4-Deoxy-alpha-D-gluc-4-enuronosyl)-D-galacturonate. Pectate <=> 4-(4-Deoxy-alpha-D-gluc-4-enuronosyl)-D-galacturonate + Pectate (R02361, EC 4.2.2.2). Catalysed by pectate lyase: 131300380, 131300528, 131304447, 131309998, 131310400, 131311011, 131311391, 131311694, 131313765, 131318018, 131319207, 131319640, 131320979, 131324708, 131326479, 131329720, 131335943, 131336246, 131336351, 131336354, 131336435.
Phosphatidylethanolamine <=> Phosphatidate. Phosphatidylethanolamine + H2O <=> Ethanolamine + Phosphatidate (R02051, EC 3.1.4.4). Catalysed by phospholipase D1/2: 131299090, 131308432, 131309900, 131316004, 131323231, 131324556, 131325948, 131330892, 131332262, 131332440, 131333296, 131335420; phospholipase D3/4: 131317814.
Phosphatidylethanolamine <=> Phosphatidylserine. Phosphatidylethanolamine + L-Serine <=> Phosphatidylserine + Ethanolamine (R07376, EC 2.7.8.29). Catalysed by phosphatidylserine synthase 2: 131302080.
CDP-diacylglycerol <=> Phosphatidylglycerophosphate. CDP-diacylglycerol + sn-Glycerol 3-phosphate <=> CMP + Phosphatidylglycerophosphate (R01801, EC 2.7.8.5). Catalysed by CDP-diacylglycerol---glycerol-3-phosphate 3-phosphatidyltransferase: 131300513.
Phosphatidylglycerophosphate <=> Phosphatidylglycerol. Phosphatidylglycerophosphate + H2O <=> Phosphatidylglycerol + Orthophosphate (R02029, EC 3.1.3.27). Catalysed by phosphatidylglycerophosphatase: 131329916.
CDP-diacylglycerol + Phosphatidylglycerol <=> Cardiolipin. Phosphatidylglycerol + CDP-diacylglycerol <=> Cardiolipin + CMP (R02030, EC 2.7.8.41). Catalysed by cardiolipin synthase (CMP-forming): 131311088.
D-Glucose 6-phosphate <=> D-Glucose. ATP + D-Glucose <=> ADP + D-Glucose 6-phosphate (R00299, EC 2.7.1.1). Catalysed by hexokinase: 131298162, 131304012, 131320117, 131325449, 131329813.
D-Glucose 6-phosphate <=> D-Fructose 6-phosphate (R00771, EC 5.3.1.9). Catalysed by glucose-6-phosphate isomerase: 131331049, 131331388.
D-Glucose 6-phosphate <=> 1D-myo-Inositol 3-phosphate (R07324, EC 5.5.1.4). Catalysed by myo-inositol-1-phosphate synthase: 131298195.
Lactosylceramide <=> Glucosylceramide. Lactosylceramide + H2O <=> Glucosylceramide + D-Galactose (R03355, EC 3.2.1.23). Catalysed by beta-galactosidase: 131312229; beta-galactosidase: 131310734.
Lactosylceramide sulfate <=> Gangliotriaosylceramide-II3 sulfate. Gangliotriaosylceramide-II3 sulfate + H2O <=> Lactosylceramide sulfate + N-Acetyl-D-galactosamine (R12963, EC 3.2.1.52). Catalysed by hexosaminidase: 131301062, 131301063, 131301064, 131318778, 131334240.
Glutathione <=> Cys-Gly. Glutathione + H2O <=> Cys-Gly + L-Glutamate (R00494, EC 3.4.19.13). Catalysed by gamma-glutamyltranspeptidase / glutathione hydrolase / leukotriene-C4 hydrolase: 131303957, 131325920.
Cys-Gly <=> Glycine + L-Cysteine. Cys-Gly + H2O <=> L-Cysteine + Glycine (R00899, EC 3.4.11.1, 3.4.11.2). Catalysed by leucyl aminopeptidase: 131303432, 131320325; aminopeptidase N: 131314590.

The pathway described above: Metabolic pathways - Rhododendron vialii
KEGG pathway rvl01100
